Cardiolipin Biosynthesis CL(18:1(11Z)/18:1(11Z)/22:6(4Z,7Z,10Z,13Z,16Z,19Z)/18:2(9Z,12Z)) (SMP0070497, PW071513)

Organism: Mus musculus
Category: Metabolite Pathway / Metabolic
Propagated by homology from SMP0028601

Summary:
Cardiolipin (CL) is an important component of the inner mitochondrial membrane where it constitutes about 20% of the total lipid composition. It is essential for the optimal function of numerous enzymes that are involved in mitochondrial energy metabolism (Wikipedia). Cardiolipin biosynthesis occurs mainly in the mitochondria, but there also exists an alternative synthesis route for CDP-diacylglycerol that takes place in the endoplasmic reticulum. This second route may supplement this pathway. All membrane-localized enzymes are coloured dark green in the image. First, dihydroxyacetone phosphate (or glycerone phosphate) from glycolysis is used by the cytosolic enzyme glycerol-3-phosphate dehydrogenase [NAD(+)] to synthesize sn-glycerol 3-phosphate. Second, the mitochondrial outer membrane enzyme glycerol-3-phosphate acyltransferase esterifies an acyl-group to the sn-1 position of sn-glycerol 3-phosphate to form 1-acyl-sn-glycerol 3-phosphate (lysophosphatidic acid or LPA). Third, the enzyme 1-acyl-sn-glycerol-3-phosphate acyltransferase converts LPA into phosphatidic acid (PA or 1,2-diacyl-sn-glycerol 3-phosphate) by esterifying an acyl-group to the sn-2 position of the glycerol backbone. PA is then transferred to the inner mitochondrial membrane to continue cardiolipin synthesis. Fourth, magnesium-dependent phosphatidate cytidylyltransferase catalyzes the conversion of PA into CDP-diacylglycerol. Fifth, CDP-diacylglycerol--glycerol-3-phosphate 3-phosphatidyltransferase synthesizes phosphatidylglycerophosphate (PGP). Sixth, phosphatidylglycerophosphatase and protein-tyrosine phosphatase dephosphorylates PGP to form phosphatidylglycerol (PG). Last, cardiolipin synthase catalyzes the synthesis of cardiolipin by transferring a phosphatidyl group from a second CDP-diacylglycerol to PG. It requires a divalent metal cation cofactor.

Proteins:
Glycerol-3-phosphate acyltransferase 1, mitochondrial (Gpam, Q61586); Phosphatidylglycerophosphatase and protein-tyrosine phosphatase 1 (Ptpmt1, Q66GT5); CDP-diacylglycerol--glycerol-3-phosphate 3-phosphatidyltransferase, mitochondrial (Pgs1, Q8BHF7); Phosphatidate cytidylyltransferase 2 (Cds2, Q99L43); 1-acyl-sn-glycerol-3-phosphate acyltransferase epsilon (Agpat5, Q9D1E8); Cardiolipin synthase (CMP-forming) (Crls1, Q80ZM8); Glycerol-3-phosphate dehydrogenase [NAD(+)], cytoplasmic (Gpd1, P13707)

Metabolites:
CDP-DG(18:1(11Z)/18:1(11Z)); CDP-DG(22:6(4Z,7Z,10Z,13Z,16Z,19Z)/18:2(9Z,12Z)); CL(18:1(11Z)/18:1(11Z)/22:6(4Z,7Z,10Z,13Z,16Z,19Z)/18:2(9Z,12Z)); Coenzyme A; Cytidine monophosphate; Cytidine triphosphate; Dihydroxyacetone phosphate; Glycerol 3-phosphate; Hydrogen Ion; LPA(18:1(11Z)/0:0); NAD; NADH; PA(18:1(11Z)/18:1(11Z)); PG(18:1(11Z)/18:1(11Z)); PGP(18:1(11Z)/18:1(11Z)); Phosphate; Pyrophosphate; Water; cis-Vaccenoyl-CoA

Steps:
1. NADH + Dihydroxyacetone phosphate + Hydrogen Ion => NAD + Glycerol 3-phosphate; catalysed by Glycerol-3-phosphate dehydrogenase [NAD(+)], cytoplasmic (Gpd1)
2. Glycerol 3-phosphate + cis-Vaccenoyl-CoA => Coenzyme A + LPA(18:1(11Z)/0:0); catalysed by Glycerol-3-phosphate acyltransferase 1, mitochondrial (Gpam)
3. LPA(18:1(11Z)/0:0) + cis-Vaccenoyl-CoA => Coenzyme A + PA(18:1(11Z)/18:1(11Z)); catalysed by 1-acyl-sn-glycerol-3-phosphate acyltransferase epsilon (Agpat5)
4. Transport: PA(18:1(11Z)/18:1(11Z)) [Mitochondrial Outer Membrane] => PA(18:1(11Z)/18:1(11Z)) [Mitochondrial Inner Membrane]
5. Cytidine triphosphate + PA(18:1(11Z)/18:1(11Z)) => Pyrophosphate + CDP-DG(18:1(11Z)/18:1(11Z)); catalysed by Phosphatidate cytidylyltransferase 2 (Cds2); EC 2.7.7.41
6. CDP-DG(18:1(11Z)/18:1(11Z)) + Glycerol 3-phosphate => Cytidine monophosphate + PGP(18:1(11Z)/18:1(11Z)); catalysed by CDP-diacylglycerol--glycerol-3-phosphate 3-phosphatidyltransferase, mitochondrial (Pgs1); EC 2.7.8.5
7. Water + PGP(18:1(11Z)/18:1(11Z)) => Phosphate + PG(18:1(11Z)/18:1(11Z)); catalysed by Phosphatidylglycerophosphatase and protein-tyrosine phosphatase 1 (Ptpmt1)
8. CDP-DG(22:6(4Z,7Z,10Z,13Z,16Z,19Z)/18:2(9Z,12Z)) + PG(18:1(11Z)/18:1(11Z)) => CL(18:1(11Z)/18:1(11Z)/22:6(4Z,7Z,10Z,13Z,16Z,19Z)/18:2(9Z,12Z)) + Cytidine monophosphate; catalysed by Cardiolipin synthase (CMP-forming) (Crls1)

Linked pathways:
Glycolysis via Dihydroxyacetone phosphate

References:
PMID 22409430